Lactobacillus plantarum strain C410L1 (Tjmoutinho/Lactobacillus): Histidine metabolism
Organism: Lactiplantibacillus plantarum
15 reactions and 15 genes.
The model file names no subsystems; reactions are grouped by the subsystem or pathway that their identifiers have in BiGG, VMH, KEGG or MetaCyc, so a group may be only a fragment of its pathway.

1. 5-Amino-2-oxopentanoate:2-oxoglutarate aminotransferase (rxn02320_c), EC 2.6.1.9
   2-Oxoglutarate + L-histidinol-phosphate <-> L-Glutamate + imidazole acetol-phosphate  (cytosol)
   Genes: 1590_._310_._peg_._314

2. N-Formimino-L-glutamate formiminohydrolase (rxn01639_c), EC 3.5.3.8
   L-Glutamate + Formamide -> H2O + N-Formimino-L-glutamate  (cytosol)
   Genes: 1590_._310_._peg_._187

3. 5-Formiminotetrahydrofolate:L-glutamate N-formiminotransferase (rxn01641_c), EC 2.1.2.5
   L-Glutamate + 5-Formiminotetrahydrofolate <-> Tetrahydrofolate + N-Formimino-L-glutamate  (cytosol)
   Genes: 1590_._310_._peg_._1127

4. 1-(5-phospho-D-ribosyl)-ATP:diphosphate phospho-alpha-D-ribosyl-transferase (rxn00789_c), EC 2.4.2.17
   ATP + PRPP -> PPi + H+ + Phosphoribosyl-ATP  (cytosol)
   Genes: 1590_._310_._peg_._305

5. Phosphoribosyl-ATP pyrophosphohydrolase (rxn02834_c), EC 3.6.1.31
   H2O + Phosphoribosyl-ATP -> PPi + 2 H+ + Phosphoribosyl-AMP  (cytosol)
   Genes: 1590_._310_._peg_._312 and 1590_._310_._peg_._313

6. 1-(5-phospho-D-ribosyl)-AMP 1,6-hydrolase (rxn02835_c), EC 3.5.4.19
   H2O + Phosphoribosyl-AMP <-> phosphoribosylformiminoaicar-phosphate  (cytosol)
   Genes: 1590_._310_._peg_._312 and 1590_._310_._peg_._313

7. N-(5'-Phospho-D-ribosylformimino)-5-amino-1- (5''-phospho-D-ribosyl)-4-imidazolecarboxamide ketol-isomerase (rxn03175_c), EC 5.3.1.16
   H+ + phosphoribosylformiminoaicar-phosphate <-> phosphoribulosylformimino-AICAR-phosphate  (cytosol)
   Genes: 1590_._310_._peg_._310

8. Imidazole-glycerol-3-phosphate synthase (rxn03135_c), EC 2.4.2.-, 4.1.3.-, 4.3.2.10
   L-Glutamine + phosphoribulosylformimino-AICAR-phosphate -> L-Glutamate + 2 H+ + D-erythro-imidazol-glycerol-phosphate + AICAR  (cytosol)
   Genes: 1590_._310_._peg_._311

9. D-erythro-1-(Imidazol-4-yl)glycerol 3-phosphate hydro-lyase (rxn02473_c), EC 4.2.1.19
   D-erythro-imidazol-glycerol-phosphate -> H2O + imidazole acetol-phosphate  (cytosol)
   Genes: 1590_._310_._peg_._308 or 1590_._310_._peg_._2254

10. L-Histidinol-phosphate phosphohydrolase (rxn02160_c), EC 3.1.3.15
   H2O + L-histidinol-phosphate -> Phosphate + L-Histidinol  (cytosol)
   Genes: 1590_._310_._peg_._304

11. L-Histidinol:NAD+ oxidoreductase (rxn02159_c), EC 1.1.1.23
   NAD + L-Histidinol <-> NADH + H+ + L-Histidinal  (cytosol)
   Genes: 1590_._310_._peg_._307 or 1590_._310_._peg_._307

12. L-Histidinal:NAD+ oxidoreductase (rxn00863_c), EC 1.1.1.23
   H2O + NAD + L-Histidinal -> NADH + 2 H+ + L-Histidine  (cytosol)
   Genes: 1590_._310_._peg_._307 or 1590_._310_._peg_._307

13. beta-Alanyl-N(pai)-methyl-L-histidine hydrolase (rxn02353_c), EC 3.4.13.20, 3.4.13.5
   H2O + Anserine <-> beta-Alanine + 1-Methylhistidine  (cytosol)
   Genes: 1590_._310_._peg_._565

14. N-Formyl-L-aspartate amidohydrolase (rxn00376_c), EC 3.5.1.15, 3.5.1.8
   H2O + N-Formyl-L-aspartate <-> L-Aspartate + Formate  (cytosol)
   Genes: 1590_._310_._peg_._270

15. Imidazole acetaldehyde:NAD+ oxidoreductase (rxn02853_c), EC 1.2.1.3
   H2O + NAD + Imidazole acetaldehyde -> NADH + 2 H+ + 4-Imidazoleacetate  (cytosol)
   Genes: 1590_._310_._peg_._2437

Genes: 1590_._310_._peg_._314, 1590_._310_._peg_._305, 1590_._310_._peg_._304, 1590_._310_._peg_._307, 1590_._310_._peg_._312, 1590_._310_._peg_._313, 1590_._310_._peg_._565, 1590_._310_._peg_._310, 1590_._310_._peg_._270, 1590_._310_._peg_._311, 1590_._310_._peg_._2437, 1590_._310_._peg_._187, 1590_._310_._peg_._308, 1590_._310_._peg_._2254, 1590_._310_._peg_._1127